KB18 (AGStecher/OMM12-Resource): D-galacturonate degradation I
Organism: Acutalibacter muris
9 reactions and 4 genes.

- Glucuronate <=> D-Fructuronate in the cytosol. D-glucuronate aldose-ketose-isomerase (EC 5.3.1.12), encoded by QQR28900_1.
- beta-D-Glucuronic acid <=> D-Fructuronate in the cytosol. D-glucuronate aldose-ketose-isomerase (EC 5.3.1.12), encoded by QQR28900_1.
- ATP + 2-keto-3-deoxygluconate => H+ + ADP + 2-Keto-3-deoxy-6-phosphogluconate in the cytosol. ATP:2-dehydro-3-deoxy-D-gluconate 6-phosphotransferase (EC 2.7.1.178, 2.7.1.45), encoded by QQR28818_1.
- 2-Keto-3-deoxy-6-phosphogluconate <=> Pyruvate + Glyceraldehyde3-phosphate in the cytosol. 2-dehydro-3-deoxy-D-gluconate-6-phosphate D-glyceraldehyde-3-phosphate-lyase (EC 4.1.2.55, 4.1.2.14), no gene assigned.
- 2-Dehydro-3-deoxy-D-galactonate 6-phosphate <=> Pyruvate + Glyceraldehyde3-phosphate in the cytosol. 2-dehydro-3-deoxy-D-galactonate-6-phosphate D-glyceraldehyde-3-phosphate-lyase (pyruvate-forming) (EC 4.1.2.55, 4.1.2.14), no gene assigned.
- (2R)-2-hydroxy-4-oxopentanedioate <=> Pyruvate + Glyoxalate in the cytosol. D-4-Hydroxy-2-oxoglutarate glyoxylate-lyase (EC 4.1.1.112, 4.1.1.3, 7.2.4.2), encoded by QQR28863_1 and QQR28864_1.
- D-Galacturonate <=> D-Tagaturonate in the cytosol. D-Galacturonate aldose-ketose-isomerase (EC 5.3.1.12), encoded by QQR28900_1.
- galacturonate <=> D-Tagaturonate in the cytosol. D-Galacturonate aldose-ketose-isomerase (EC 5.3.1.12), encoded by QQR28900_1.
- ATP + 2-keto-3-deoxygluconate => H+ + ADP + 2-Dehydro-3-deoxy-D-galactonate 6-phosphate in the cytosol. ATP:2-dehydro-3-deoxy-D-gluconate 6-phosphotransferase (EC 2.7.1.178, 2.7.1.45), encoded by QQR28818_1.

Genes: QQR28900_1, QQR28818_1, QQR28863_1, QQR28864_1